A KEGG organism pathway
Organism: Pseudoalteromonas sp. Xi13 (Prokaryotes > Bacteria > other Gammaproteobacteria > Pseudoalteromonas)
Genes are placed on KEGG's reference pathway by orthology. The organism may not use every step.
Only part of this genome's gene assignments is listed here.

[Reactions]
- Iminoaspartate => Quinolinate. Quinolinate + 2 H2O + Orthophosphate <=> Iminoaspartate + Glycerone phosphate (R04292, EC 2.5.1.72). Catalysed by quinolinate synthase: nadA (EJ103_06380).
- Nicotinate D-ribonucleotide => Nicotinate D-ribonucleoside. Nicotinate D-ribonucleotide + H2O <=> Nicotinate D-ribonucleoside + Orthophosphate (R03346, EC 3.1.3.5). Catalysed by 5'/3'-nucleotidase: surE (EJ103_12665).
- Nicotinate D-ribonucleoside <=> Nicotinate. Nicotinate D-ribonucleoside + Orthophosphate <=> Nicotinate + alpha-D-Ribose 1-phosphate + H+ (R02295, EC 2.4.2.1). Catalysed by purine-nucleoside phosphorylase: deoD (EJ103_19690).
- Nicotinamide D-ribonucleotide => Nicotinamide-beta-riboside. Nicotinamide D-ribonucleotide + H2O <=> Nicotinamide-beta-riboside + Orthophosphate (R02323, EC 3.1.3.5). Catalysed by 5'/3'-nucleotidase: surE.
- Nicotinamide-beta-riboside <=> Nicotinamide. Nicotinamide-beta-riboside + Orthophosphate <=> Nicotinamide + alpha-D-Ribose 1-phosphate (R02294, EC 2.4.2.1). Catalysed by purine-nucleoside phosphorylase: deoD.

Name of this pathway: Nicotinate and nicotinamide metabolism - Pseudoalteromonas sp. Xi13
KEGG pathway pxsi00760
Class: Metabolism > Metabolism of cofactors and vitamins
